SRR9205684.asm1 (Gibbons-Lab/2021_microbiome_course_data): Methionine Metabolism
Organism: an organism or community that the file does not name
31 reactions and 20 genes.
The model file names no subsystems; reactions are grouped by the subsystem or pathway that their identifiers have in BiGG, VMH, KEGG or MetaCyc, so a group may be only a fragment of its pathway.

1. Acireductone dioxygenase (ARD_1), EC 1.13.11.54
   1,2-Dihydroxy-5-(methylthio)pent-1-en-3-one + O2 → 4-Methylthio-2-oxobutanoate + Formate + H+  (cytosol)
   Rhea 24504, 24505; KEGG R07364; MetaNetX MNXR95227

2. Methionine transaminase (ARAT), EC 2.6.1.5, 2.6.1.57
   4-Methylthio-2-oxobutanoate + L-Glutamate ⇌ 2-Oxoglutarate + H+ + L-Methionine  (cytosol)
   Genes: k141_66_45
   Rhea 25796, 25797; KEGG R07396; MetaNetX MNXR95923

3. Methionine adenosyltransferase (METAT), EC 2.5.1.6
   ATP + H2O + L-Methionine → S-Adenosyl-L-methionine + Phosphate + Diphosphate  (cytosol)
   Genes: k141_111_38
   Rhea 21080, 21081; KEGG R00177; MetaNetX MNXR101407

4. Cytosine 5 methyltransferase (CYTOM), EC 2.1.1.37
   S-Adenosyl-L-methionine + Cytosine ⇌ 5-Methylcytosine + S-Adenosyl-L-homocysteine + H+  (cytosol)
   Genes: k141_47_217
   MetaNetX MNXR97062

5. S-adenosylhomocysteine nucleosidase (AHCYSNS), EC 3.2.2.9
   S-Adenosyl-L-homocysteine + H2O → Adenine + S-Ribosyl-L-homocysteine  (cytosol)
   Genes: k141_24_46
   Rhea 17805, 17806; KEGG R00194; MetaNetX MNXR95625

6. S-ribosylhomocysteine cleavage enzyme (RHCCE), EC 4.4.1.21
   S-Ribosyl-L-homocysteine → 4,5-dihydroxy-2,3-pentanedione + L-Homocysteine  (cytosol)
   Rhea 17753, 17754; KEGG R01291; MetaNetX MNXR104026

7. Autoinducer-2 kinase (AI2K)
   ATP + 4,5-dihydroxy-2,3-pentanedione → ADP + (4S)-4-hydroxy-5-phosphonooxypentane-2,3-dione + H+  (cytosol)

8. Phospho-AI-2 isomerase (PAI2I)
   (4S)-4-hydroxy-5-phosphonooxypentane-2,3-dione → 3-hydroxy-5-phosphonooxypentane-2,4-dione  (cytosol)
   Genes: k141_115_209

9. 3-hydroxy-2,4-pentadione 5-phosphate thiolase (PAI2T)
   CoA + 3-hydroxy-5-phosphonooxypentane-2,4-dione → Acetyl-CoA + Dihydroxyacetone phosphate  (cytosol)
   Genes: k141_25_11

10. Homoserine O trans acetylase (HSERTA), EC 2.3.1.31
   Acetyl-CoA + L-Homoserine → O Acetyl L homoserine + CoA  (cytosol)
   Genes: k141_46_11 or k141_66_41
   Rhea 13701, 13702; KEGG R01776; MetaNetX MNXR100736

11. O acetylhomoserine  thiol  lyase (AHSERL), EC 2.5.1.49
   O Acetyl L homoserine + Methanethiol → Acetate + H+ + L-Methionine  (cytosol)
   Genes: k141_46_11 or (k141_115_13 and k141_46_11)
   Rhea 10048, 10049; KEGG R00651; MetaNetX MNXR95634

12. HCYSS2
   Acetate + H+ + L-Homocysteine + Sulfite + Oxidized thioredoxin → O Acetyl L homoserine + Reduced thioredoxin + Thiosulfate  (cytosol)
   Genes: k141_46_11

13. O acetylhomoserine  thiol  lyase (AHSERL2), EC 2.5.1.49
   O Acetyl L homoserine + Hydrogen sulfide → Acetate + H+ + L-Homocysteine  (cytosol)
   Genes: k141_46_11
   Rhea 27822, 27823; KEGG R01287; MetaNetX MNXR95631

14. Metb1 (rev) (METB1), EC 2.5.1.48
   O Acetyl L homoserine + L-Cysteine ⇌ Acetate + L-Cystathionine + H+  (cytosol)
   Genes: k141_46_11
   Rhea 30931, 30932; KEGG R03217; MetaNetX MNXR95637

15. Cystathionine g lyase (CYSTGL), EC 4.4.1.1
   L-Cystathionine + H2O → 2-Oxobutanoate + L-Cysteine + Ammonium  (cytosol)
   Genes: k141_46_11 or k141_94_75
   Rhea 14005, 14006; KEGG R01001; MetaNetX MNXR97012

16. O-succinylhomoserine lyase (L-cysteine) (SHSL1), EC 2.5.1.48
   L-Cysteine + O-Succinyl-L-homoserine → L-Cystathionine + H+ + Succinate  (cytosol)
   Genes: k141_46_11 or k141_94_75
   Rhea 20397, 20398; KEGG R03260; MetaNetX MNXR104380

17. Cystathionine b-lyase (CYSTL), EC 4.4.1.8
   L-Cystathionine + H2O → L-Homocysteine + Ammonium + Pyruvate  (cytosol)
   Genes: k141_46_11 or k141_94_75 or k141_94_76
   Rhea 13965, 13966; KEGG R01286; MetaNetX MNXR96469

18. Adenosylhomocysteinase (AHCi), EC 3.3.1.1
   S-Adenosyl-L-homocysteine + H2O ⇌ Adenosine + L-Homocysteine  (cytosol)
   Genes: k141_115_157
   Rhea 21708, 21709; KEGG R00192; MetaNetX MNXR95492

19. Cystathionine beta synthase (CYSTS), EC 4.2.1.22
   L-Homocysteine + L-Serine → L-Cystathionine + H2O  (cytosol)
   Genes: k141_115_13 or k141_42_11
   Rhea 10112, 10113; KEGG R01290; MetaNetX MNXR97019

20. Homocysteine S-methyltransferase (HCYSMT), EC 2.1.1.10
   S-Adenosyl-L-methionine + L-Homocysteine → S-Adenosyl-L-homocysteine + H+ + L-Methionine  (cytosol)
   Genes: k141_47_94 or k141_92_5
   Rhea 21820, 21821; KEGG R00650; MetaNetX MNXR100577

21. Methionine g lyase (METGL), EC 4.4.1.11
   H2O + L-Methionine → 2-Oxobutanoate + Methanethiol + Ammonium  (cytosol)
   Genes: k141_46_11
   Rhea 23800, 23801; KEGG R00654; MetaNetX MNXR101474

22. Methionine oxidation (spontaneous) (METOX1s)
   Hydrogen peroxide + L-Methionine → H2O + L-Methionine Sulfoxide  (cytosol)
   Genes: none (spontaneous)
   MetaNetX MNXR101479

23. L-methionine-S-oxide reductase (METSOXR1), EC 1.8.4.13, 1.8.4.14
   L-Methionine Sulfoxide + Reduced thioredoxin → H2O + L-Methionine + Oxidized thioredoxin  (cytosol)
   Genes: k141_131_148 or k141_138_96 or k141_47_71 or (k141_131_148 and k141_136_61) or (k141_131_148 and k141_138_96) or (k141_136_61 and k141_47_71)
   KEGG R02025; MetaNetX MNXR101484

24. Methionine oxidation 2 (spontaneous) (METOX2s)
   Hydrogen peroxide + L-Methionine → H2O + L-methionine-R-sulfoxide  (cytosol)
   Genes: none (spontaneous)
   MetaNetX MNXR138590

25. L-methionine-R-sulfoxide reductase (METSOXR2), EC 1.8.4.14
   L-methionine-R-sulfoxide + Reduced thioredoxin → H2O + L-Methionine + Oxidized thioredoxin  (cytosol)
   Genes: k141_131_148 or k141_138_96 or k141_47_71 or (k141_131_148 and k141_136_61) or (k141_131_148 and k141_138_96) or (k141_136_61 and k141_47_71)
   KEGG R07608; MetaNetX MNXR138594

26. MS_1
   L-Homocysteine + 5 Methyltetrahydropteroyltri L glutamate C25H36N8O12 ⇌ Tetrahydropteroyltri L glutamate C24H34N8O12 + L-Methionine  (cytosol)
   Genes: k141_31_1

27. Methionine synthase (METS), EC 2.1.1.13
   5-Methyltetrahydrofolate + L-Homocysteine → H+ + L-Methionine + 5,6,7,8-Tetrahydrofolate  (cytosol)
   Genes: k141_47_94
   Rhea 11172, 11173; KEGG R00946; MetaNetX MNXR101481

28. O succinylhomoserine lyase  H2S (SHSL2), EC 2.5.1.-, 2.5.1.48
   Hydrogen sulfide + O-Succinyl-L-homoserine ⇌ L-Homocysteine + Succinate + H+  (cytosol)
   Genes: k141_46_11
   Rhea 27826, 27827; KEGG R01288; MetaNetX MNXR104382

29. O-succinylhomoserine lyase (H2S) (SHSL2r), EC 2.5.1.-, 2.5.1.48
   Hydrogen sulfide + O-Succinyl-L-homoserine ⇌ H+ + L-Homocysteine + Succinate  (cytosol)
   Genes: k141_46_11
   Rhea 27826, 27827; KEGG R01288; MetaNetX MNXR104382

30. Homoserine O-succinyltransferase (HSST), EC 2.3.1.46
   L-Homoserine + Succinyl-CoA → CoA + O-Succinyl-L-homoserine  (cytosol)
   Genes: k141_66_41
   Rhea 22008, 22009; KEGG R01777; MetaNetX MNXR100741

31. O succinylhomoserine lyase  elimination   reversible (SHSL4r), EC 2.5.1.48, 4.2.99.9
   H2O + O-Succinyl-L-homoserine → 2-Oxobutanoate + H+ + Ammonium + Succinate  (cytosol)
   Genes: k141_46_11
   KEGG R00999; MetaNetX MNXR104384

Genes: k141_24_46, k141_115_157, k141_46_11, k141_115_13, k141_66_45, k141_94_75, k141_94_76, k141_42_11, k141_47_217, k141_47_94, k141_92_5, k141_66_41, k141_111_38, k141_131_148, k141_138_96, k141_47_71, k141_136_61, k141_31_1, k141_115_209, k141_25_11